Anaplerotic Reactions in an organism or community that the file does not name
Subsystem of SRR9220391.asm1 (Gibbons-Lab/2021_microbiome_course_data), a genome-scale metabolic model of an organism or community that the file does not name. It holds 8 reactions and 11 genes.
The model file names no subsystems; reactions are grouped by the subsystem or pathway that their identifiers have in BiGG, VMH, KEGG or MetaCyc, so a group may be only a fragment of its pathway.

- Isocitrate -> Glyoxylate + Succinate in the cytosol. Isocitrate lyase (EC 4.1.3.1), encoded by k141_181_131.
- Acetyl-CoA + Glyoxylate + H2O -> CoA + H+ + L-Malate in the cytosol. Malate synthase (EC 2.3.3.9), encoded by k141_175_3 or k141_181_132.
- L-Malate + NAD+ -> CO2 + NADH + Pyruvate in the cytosol. Malic enzyme (NAD) (EC 1.1.1.38, 1.1.1.39), encoded by k141_100_180 or k141_18_4.
- L-Malate + NADP+ -> CO2 + NADPH + Pyruvate in the cytosol. Malic enzyme (NADP) (EC 1.1.1.40), encoded by k141_100_180 or k141_18_4.
- H2O + Diphosphate -> H+ + 2 Phosphate in the cytosol. Inorganic diphosphatase (EC 3.6.1.1), encoded by k141_100_221 or k141_149_89 or k141_49_125 or k141_49_87.
- H2O + Inorganic triphosphate -> H+ + Phosphate + Diphosphate in the cytosol. Inorganic triphosphatase (EC 3.6.1.25), encoded by k141_100_221 or k141_49_87.
- CO2 + H2O + Phosphoenolpyruvate -> H+ + Oxaloacetate + Phosphate in the cytosol. Phosphoenolpyruvate carboxylase (EC 4.1.1.31), encoded by k141_17_25.
- ATP + Oxaloacetate -> ADP + CO2 + Phosphoenolpyruvate in the cytosol. Phosphoenolpyruvate carboxykinase (EC 4.1.1.49), encoded by k141_187_60.